One subsystem of Hyphomicrobium-nitrativorans (paromita98/RECONSTRUCTION-OF-GENOME-SCALE-METABOLIC-MODEL), a genome-scale metabolic model of Hyphomicrobium nitrativorans: 3 reactions and 1 gene.

reaction | equation | compartment | EC | gene rule | PMID
ATP:D-fructose 6-phosphotransferase | ATP + D-Fructose → H+ + ADP + D-fructose-6-phosphate | cytosol | 2.7.1.4 | NC_022997_1_2110742_2109855 | -
ATP:D-fructose 6-phosphotransferase | ATP + D-Fructose → H+ + ADP + 6-O-phosphonato-beta-D-fructofuranose | cytosol | 2.7.1.4 | NC_022997_1_2110742_2109855 | -
ATP:D-fructose 6-phosphotransferase | ATP + FRUCTOSE → H+ + ADP + 6-O-phosphonato-beta-D-fructofuranose | cytosol | 2.7.1.4 | NC_022997_1_2110742_2109855 | -

Subsystem: sucrose degradation VII (sucrose 3-dehydrogenase)